PROTEIN DEGRADATION in an organism or community that the file does not name
Subsystem of reduced_model_S19 (LewisLabUCSD/iCHO3K), a genome-scale metabolic model of an organism or community that the file does not name. It holds 4 reactions and 1 gene.

1. Lipoprotein Lipase (HMR_0013)
   hdl (high-density lipoprotein) => 20 chsterol c + 160 cholesterol ester + hdl-remnant (high-density lipoprotein)  (extracellular space)
   Genes: Lpl

2. Lipoprotein Lipase (HMR_0014)
   ldl (low-density lipoprotein) => 680 chsterol c + 1515 cholesterol ester + ldl-remnant (low-density lipoprotein)  (extracellular space)
   Genes: Lpl

3. Protein Degradation (r1356)
   349 atp c10h12n5o13p3 + 349 h2o + apotransferin => 27 l-argininium(1+) + 45 l-aspartate(1-) + 34 l-asparagine + 17 l-glutamine + 42 l-glutamate(1-) + 61 l-alanine + 349 phosphate + 32 l-proline + 10 l-methionine + 19 l-histidine + 349 adp c10h12n5o10p2 + 41 l-serine + 52 glycine + 30 l-threonine + 40 l-cysteine + 15 l-isoleucine + 65 l-leucine + 58 l-lysinium(1+) + 28 l-phenylalanine + 8 l-tryptophan + 26 l-tyrosine + 48 l-valine  (cytosol)

4. Protein Degradation (r1359)
   43 h2o + 43 atp c10h12n5o13p3 + mitoapo-acp => 3 l-alanine + 3 glycine + l-asparagine + 13 l-aspartate(1-) + 9 l-glutamate(1-) + l-argininium(1+) + 5 l-proline + 43 adp c10h12n5o10p2 + 43 phosphate + 3 l-glutamine + 3 l-serine + l-threonine + l-cysteine + 5 l-methionine + 3 l-phenylalanine + 4 l-tyrosine + 8 l-isoleucine + 10 l-leucine + 7 l-lysinium(1+) + 6 l-valine + l-histidine  (mitochondrion)